A KEGG organism pathway
Organism: Acetobacter pasteurianus IFO 3283-01 (Prokaryotes > Bacteria > Alphaproteobacteria > Acetobacter)
Genes are placed on KEGG's reference pathway by orthology. The organism may not use every step.

## Reactions
  L-Methionine => S-Adenosyl-L-methionine. Orthophosphate + Diphosphate + S-Adenosyl-L-methionine <=> ATP + L-Methionine + H2O (R00177, EC 2.5.1.6). Catalysed by S-adenosylmethionine synthetase: APA01_02930.
  3-Dehydroshikimate => 3,5-Dehydroshikimate. 3-Dehydroshikimate + NADP+ <=> 3,5-Dehydroshikimate + NADPH + H+ (R12885, EC 1.1.1.25). Catalysed by shikimate dehydrogenase: APA01_08690.

This pathway is Biosynthesis of various plant secondary metabolites - Acetobacter pasteurianus IFO 3283-01.
KEGG pathway apt00999
Class: Metabolism > Biosynthesis of other secondary metabolites
